# Cardiolipin Biosynthesis CL(i-16:0/a-17:0/i-24:0/i-24:0) (PW578824)

Organism: Bos taurus
Category: Metabolic
Propagated by homology from PW375153

## Description
Cardiolipin (CL) is an important component of the inner mitochondrial membrane where it constitutes about 20% of the total lipid composition. It is essential for the optimal function of numerous enzymes that are involved in mitochondrial energy metabolism (Wikipedia). Cardiolipin biosynthesis occurs mainly in the mitochondria, but there also exists an alternative synthesis route for CDP-diacylglycerol that takes place in the endoplasmic reticulum. This second route may supplement this pathway. All membrane-localized enzymes are coloured dark green in the image. First, dihydroxyacetone phosphate (or glycerone phosphate) from glycolysis is used by the cytosolic enzyme glycerol-3-phosphate dehydrogenase [NAD(+)] to synthesize sn-glycerol 3-phosphate. Second, the mitochondrial outer membrane enzyme glycerol-3-phosphate acyltransferase esterifies an acyl-group to the sn-1 position of sn-glycerol 3-phosphate to form 1-acyl-sn-glycerol 3-phosphate (lysophosphatidic acid or LPA). Third, the enzyme 1-acyl-sn-glycerol-3-phosphate acyltransferase converts LPA into phosphatidic acid (PA or 1,2-diacyl-sn-glycerol 3-phosphate) by esterifying an acyl-group to the sn-2 position of the glycerol backbone. PA is then transferred to the inner mitochondrial membrane to continue cardiolipin synthesis. Fourth, magnesium-dependent phosphatidate cytidylyltransferase catalyzes the conversion of PA into CDP-diacylglycerol. Fifth, CDP-diacylglycerol--glycerol-3-phosphate 3-phosphatidyltransferase synthesizes phosphatidylglycerophosphate (PGP). Sixth, phosphatidylglycerophosphatase and protein-tyrosine phosphatase dephosphorylates PGP to form phosphatidylglycerol (PG). Last, cardiolipin synthase catalyzes the synthesis of cardiolipin by transferring a phosphatidyl group from a second CDP-diacylglycerol to PG. It requires a divalent metal cation cofactor.

## Proteins
Glycerol-3-phosphate dehydrogenase [NAD(+)], cytoplasmic (GPD1, Q5EA88); Glycerol-3-phosphate dehydrogenase [NAD(+)], cytoplasmic (GPD1, Q2HJE6); Phosphatidate cytidylyltransferase 2 (CDS2, A0JNC1); CDP-diacylglycerol--glycerol-3-phosphate 3-phosphatidyltransferase, mitochondrial (PGS1, Q2KJ28); Glycerol-3-phosphate acyltransferase; 1-Acyl-sn-glycerol-3-phosphate acyltransferase epsilon; Phosphatidylglycerophosphatase and protein-tyrosine phosphatase 1; Cardiolipin synthase

## Genes in the diagram
GPAM, AGPAT4, PTPMT1, CRLS1

## Metabolites
Anteisoheptadecanoyl-CoA; CDP-DG(i-16:0/a-17:0); CDP-DG(i-24:0/i-24:0); Coenzyme A; Cytidine monophosphate; Cytidine triphosphate; Dihydroxyacetone phosphate; Glycerol 3-phosphate; Hydrogen Ion; Isohexadecanoyl-CoA; NAD; NADH; PG(16:0/16:0); Phosphate; Pyrophosphate; Water

## Reactions among these elements
1. Dihydroxyacetone phosphate + NADH => Glycerol 3-phosphate + NAD; catalysed by Glycerol-3-phosphate dehydrogenase [NAD(+)], cytoplasmic (GPD1)